One subsystem of SGB_006 (petemeng/metagenomics-best-practices), a genome-scale metabolic model of an organism or community that the file does not name: 6 reactions and 7 genes.

- H+ + NADH + Maleylacetate -> NAD + 3-Oxoadipate in the cytosol. 3-oxoadipate:NAD+ oxidoreductase (EC 1.3.1.32), encoded by SGB_006__k141_14579_1 or SGB_006__k141_18916_3 or SGB_006__k141_37182_3 or SGB_006__k141_39141_5 or SGB_006__k141_42288_2 or SGB_006__k141_51712_1 or SGB_006__k141_51712_3.
- H+ + NADPH + Maleylacetate -> NADP + 3-Oxoadipate in the cytosol. 3-oxoadipate:NADP+ oxidoreductase (EC 1.3.1.32), encoded by SGB_006__k141_14579_1 or SGB_006__k141_18916_3 or SGB_006__k141_37182_3 or SGB_006__k141_39141_5 or SGB_006__k141_42288_2 or SGB_006__k141_51712_1 or SGB_006__k141_51712_3.
- H2O + NAD + Vanillin -> 2 H+ + NADH + Vanillate in the cytosol. vanillin:NAD oxidoreductase (EC 1.2.1.67), encoded by SGB_006__k141_37182_3 or SGB_006__k141_39141_5 or SGB_006__k141_42288_2.
- NAD + D-glucose-6-phosphate -> H+ + NADH + 6-phospho-D-glucono-1-5-lactone in the cytosol. G6PDH1 (EC 1.2.1.67), no gene assigned.
- H2O + NAD + Protocatechualdehyde <-> H+ + NADH + Protocatechuate in the cytosol. Vanillin: NAD oxidoreductase (34dhbald) (EC 1.2.1.67), encoded by SGB_006__k141_37182_3 or SGB_006__k141_39141_5 or SGB_006__k141_42288_2.
- H+ + NADH + 5-Methylmaleylacetate -> NAD + 2-Methyl-3-oxoadipate in the cytosol. maleylacetate reductase (EC 1.3.1.32), encoded by SGB_006__k141_14579_1 or SGB_006__k141_18916_3 or SGB_006__k141_37182_3 or SGB_006__k141_39141_5 or SGB_006__k141_42288_2 or SGB_006__k141_51712_1 or SGB_006__k141_51712_3.

Genes: SGB_006__k141_14579_1, SGB_006__k141_18916_3, SGB_006__k141_37182_3, SGB_006__k141_39141_5, SGB_006__k141_42288_2, SGB_006__k141_51712_1, SGB_006__k141_51712_3

Subsystem: pinoresinol degradation